One subsystem of 1263072.0 (lanl/friendlyNets), a genome-scale metabolic model of Dialister invisus CAG:218: 7 reactions and 9 genes.
The model file names no subsystems; reactions are grouped by the subsystem or pathway that their identifiers have in BiGG, VMH, KEGG or MetaCyc, so a group may be only a fragment of its pathway.

1. S-methyl-5'-thioadenosine:phosphate S-methyl-5-thio-alpha-D-ribosyl-transferase, EC 2.4.2.28
   5-Methylthioadenosine + Phosphate <=> Adenine + methylthioribose-1-phosphate  (cytosol)
   Genes: CCZ54510.1

2. 5-Methylthio-5-deoxy-D-ribose-1-phosphate ketol-isomerase, EC 5.3.1.23
   methylthioribose-1-phosphate <=> methylthioribulose-1-phosphate  (cytosol)
   Genes: CCZ54509.1

3. ATP:L-methionine S-adenosyltransferase, EC 2.5.1.6
   H2O + ATP + L-Methionine => Phosphate + PPi + S-Adenosyl-L-methionine + H+  (cytosol)
   Genes: CCZ54790.1

4. S-adenosyl-L-methionine carboxy-lyase [(5-deoxy-5-adenosyl)(3-aminopropyl)methylsulfonium-forming], EC 4.1.1.50
   S-Adenosyl-L-methionine + H+ => S-Adenosylmethioninamine + CO2  (cytosol)
   Genes: CCZ54410.1

5. L-Cysteine:2-oxoglutarate aminotransferase, EC 2.6.1.1, 2.6.1.3
   2-Oxoglutarate + L-Cysteine <=> Mercaptopyruvate + L-Glutamate  (cytosol)
   Genes: CCZ52820.1 or CCZ54900.1

6. L-methionine:oxidized-thioredoxin S-oxidoreductase, EC 1.8.4.13, 1.8.4.14
   H2O + L-Methionine + trdox <=> L-Methionine S-oxide + trdrd  (cytosol)
   Genes: CCZ53256.1 or CCZ52929.1

7. S-Adenosyl-L-homocysteine hydrolase, EC 3.3.1.1
   H2O + S-Adenosyl-homocysteine <=> Homocysteine + Adenosine  (cytosol)
   Genes: CCZ54508.1

Genes: CCZ54509.1, CCZ54510.1, CCZ54790.1, CCZ52820.1, CCZ54900.1, CCZ53256.1, CCZ52929.1, CCZ54508.1, CCZ54410.1

Subsystem: Cysteine and methionine metabolism